One subsystem of Chlamydia trachomatis D/UW-3/CX SEED model (ModelSEED/ProjectNotebooks), a genome-scale metabolic model of Chlamydia trachomatis: 3 reactions and 2 genes.

reaction | equation | compartment | EC | gene rule | PMID
MECDPDH | NADH + H+ + 2-C-methyl-D-erythritol2-4-cyclodiphosphate -> H2O + NAD + 1-Hydroxy-2-methyl-2-butenyl 4-diphosphate | cytosol | - | peg.58 | -
1-hydroxy-2-methyl-2-(E)-butenyl 4-diphosphate reductase (ipdp) | NADH + H+ + 1-Hydroxy-2-methyl-2-butenyl 4-diphosphate -> H2O + NAD + Isopentenyldiphosphate | cytosol | 1.17.1.2 | peg.879 | -
1-hydroxy-2-methyl-2-(E)-butenyl 4-diphosphate reductase (dmpp) | NADH + H+ + 1-Hydroxy-2-methyl-2-butenyl 4-diphosphate -> H2O + NAD + DMAPP | cytosol | 1.17.1.2 | peg.879 | -

Genes: peg.58, peg.879

Subsystem: Isoprenoid Biosynthesis